Reactions with no subsystem in Lactobacillus oris F0423
Subsystem of AGORA 1.03 Lactobacillus oris F0423, a genome-scale metabolic model of Lactobacillus oris F0423. It holds 8 reactions and 12 genes.

1. ATP synthase (four protons for one ATP)
   ADP [cytosol] + 4 H+ [extracellular space] + phosphate [cytosol] => ATP [cytosol] + H2O [cytosol] + 3 H+ [cytosol]
   Genes: 944562.4.peg.1697 and 944562.4.peg.1698 and 944562.4.peg.1699 and 944562.4.peg.1700 and 944562.4.peg.1701 and 944562.4.peg.1702 and 944562.4.peg.1703 and 944562.4.peg.1704

2. cytochrome oxidase bd (ubiquinol-8: 2 protons)
   2 H+ [cytosol] + 0.5 O2 [cytosol] + Ubiquinol-8 [cytosol] => H2O [cytosol] + 2 H+ [extracellular space] + Ubiquinone-8 [cytosol]
   Genes: 944562.4.peg.1879 and 944562.4.peg.1880

3. hydrogenase (ubiquinone-8: 2 protons)
   Hydrogen [cytosol] + 2 H+ [cytosol] + Ubiquinone-8 [cytosol] => 2 H+ [extracellular space] + Ubiquinol-8 [cytosol]
   Genes: unknown genes and g.28499.CDS.1068 and unknown genes

4. NADH dehydrogenase (ubiquinone-8 )
   H+ + NADH + Ubiquinone-8 => NAD+ + Ubiquinol-8  (cytosol)
   Genes: g.28499.CDS.1613

5. NADH dehydrogenase (demethylmenaquinone-8 & 0 protons)
   2-Demethylmenaquinone 8 + H+ + NADH => 2-Demethylmenaquinol 8 + NAD+  (cytosol)
   Genes: g.28499.CDS.1613

6. cytochrome oxidase bd (menaquinol-8: 2 protons)
   2 H+ [cytosol] + Menaquinol 8 [cytosol] + 0.5 O2 [cytosol] => H2O [cytosol] + 2 H+ [extracellular space] + Menaquinone 8 [cytosol]
   Genes: 944562.4.peg.1879 and 944562.4.peg.1880

7. NADH dehydrogenase (menaquinone-8 & 0 protons)
   H+ + Menaquinone 8 + NADH => Menaquinol 8 + NAD+  (cytosol)
   Genes: g.28499.CDS.1613

8. biomass204
   0.0079397 10-Formyltetrahydrofolate + 0.0079397 2-Demethylmenaquinone 8 + 0.0079397 5-Methyltetrahydrofolate + 0.0079397 acyl carrier protein + 0.0018061 Peptidoglycan polymer (n subunits) + 0.0079397 Adenosylcobalamin + 0.0018061 Anteisoheptadecanoyllipoteichoic acid (n=24), linked, unsubstituted + 0.0018061 Anteisoheptadecanoyllipoteichoic acid (n=24), linked, N-acetyl-D-glucosamine + 0.0018061 Anteisoheptadecanoyllipoteichoic acid (n=24), linked, D-alanine substituted + 0.0018061 Anteisoheptadecanoyllipoteichoic acid (n=24), linked, glucose substituted + 0.26756 L-alanine + 0.0079397 S-Adenosyl-L-methionine + 0.1934 L-argininium(1+) + 0.14833 L-asparagine + 0.14833 L-aspartate(1-) + 41.2914 ATP + 0.0079397 calcium(2+) + 0.0079397 Chloride + 0.0085871 cardiolipin (tetraoctadecanoyl, n-C18:0) + 0.0085871 cardiolipin (14-methyl-hexadecanoyl, anteiso-C17) + 0.0085871 cardiolipin (15-methyl-hexadecanoyl, iso-C17) + 0.0079397 CoA + 0.0079397 Co2+ + 0.026124 CTP + 0.0079397 Cu2+ + 0.056954 L-cysteine + 0.013511 dATP + 0.013363 dCTP + 0.013363 dGTP + DNA replication + 0.013511 dTTP + 0.0079397 FAD + 0.0079397 Fe2+ + 0.0079397 Fe3+ + 0.26101 L-glutamine + 0.26101 L-glutamate(1-) + 0.40933 Glycine + 0.0018061 glycerol teichoic acid (n=45), linked, unsubstituted + 0.0018061 glycerol teichoic acid (n=45), linked, D-ala substituted + 0.0018061 glycerol teichoic acid (n=45), linked, glucose substituted + 0.0079397 Reduced glutathione + 0.042403 GTP + 41.257 H+ + 0.081948 L-histidine + 0.0018061 Isoheptadecanoyllipoteichoic acid (n=24), linked, unsubstituted + 0.0018061 Isoheptadecanoyllipoteichoic acid (n=24), linked, N-acetyl-D-glucosamine + 0.0018061 Isoheptadecanoyllipoteichoic acid (n=24), linked, D-alanine substituted + 0.0018061 Isoheptadecanoyllipoteichoic acid (n=24), linked, glucose substituted + 0.27043 L-isoleucine + 0.0079397 potassium + 0.34746 L-leucine + 0.3237 L-lysinium(1+) + 0.1135 L-methionine + 0.0079397 magnesium + 0.0079397 Mn2+ + 0.0079397 Menaquinone 8 + 0.0079397 NAD+ + 0.0079397 NADP+ + 0.0085871 phosphatidylethanolamine (dioctadecanoyl, n-C18:0) + 0.0085871 Phosphatidylethanolamine (14-methyl-hexadecanoyl, anteiso-C17) + 0.0085871 Phosphatidylethanolamine (15-methyl-hexadecanoyl, iso-C17) + 0.0085871 Phosphatidylglycerol (dioctadecanoyl, n-C18:0) + 0.0085871 Phosphatidylglycerol (14-methyl-hexadecanoyl, anteiso-C17) + 0.0085871 Phosphatidylglycerol (15-methyl-hexadecanoyl, iso-C17) + 0.17619 L-phenylalanine + 0.0079397 Protoheme + 0.16103 L-proline + Protein biosynthesis + 0.0079397 Putrescine + 0.0079397 Pyridoxal 5-phosphate + 0.0079397 Ubiquinone-8 + 0.0079397 Riboflavin + RNA transcription + 0.21675 L-serine + 0.0079397 Siroheme + 0.0079397 sulfate + 0.0079397 Spermidine + 0.0018061 Stearoyllipoteichoic acid (n=24), linked, unsubstituted + 0.0018061 Stearoyllipoteichoic acid (n=24), linked, N-acetyl-D-glucosamine + 0.0018061 Stearoyllipoteichoic acid (n=24), linked, D-alanine substituted + 0.0018061 Stearoyllipoteichoic acid (n=24), linked, glucose substituted + 0.0018061 minor teichoic acid (acetylgalactosamine glucose phosphate, n=30) + 0.0079397 5,6,7,8-Tetrahydrofolate + 0.0079397 Thiamine diphosphate + 0.18684 L-threonine + 0.054496 L-tryptophan + 0.11104 L-tyrosine + 0.0018061 Undecaprenyl diphosphate + 0.028225 UTP + 0.30772 L-valine + 0.0079397 Zinc => 0.0072242 Peptidoglycan polymer (n-1 subunits) + 41.257 ADP + 0.0079397 apoprotein + Produced biomass + 0.0079397 Cobinamide + 0.0079397 5,6-Dimethylbenzimidazole + 45.354 H2O + 41.2491 phosphate + 0.18489 Diphosphate  (cytosol)

Genes: 944562.4.peg.1697, 944562.4.peg.1698, 944562.4.peg.1699, 944562.4.peg.1700, 944562.4.peg.1701, 944562.4.peg.1702, 944562.4.peg.1703, 944562.4.peg.1704, 944562.4.peg.1879, 944562.4.peg.1880, g.28499.CDS.1068, g.28499.CDS.1613